A KEGG organism pathway
Organism: Mycolicibacterium fortuitum (Prokaryotes > Bacteria > Actinomycetota > Mycolicibacterium)
Projected from a reference pathway through KEGG orthologs, so not all of it need apply to this organism.

[Reaction sequence 1]
1) Pyruvate => (S)-2-Acetolactate. (S)-2-Acetolactate + CO2 <=> 2 Pyruvate (R00226, EC 2.2.1.6). Catalysed by acetolactate synthase I/II/III large subunit: XA26_14860, XA26_23480, XA26_38170, XA26_38650; acetolactate synthase I/III small subunit: XA26_23490.
2) (S)-2-Acetolactate <=> 3-Hydroxy-3-methyl-2-oxobutanoic acid (R05071, EC 1.1.1.86). Catalysed by ketol-acid reductoisomerase: XA26_23500.
3) 3-Hydroxy-3-methyl-2-oxobutanoic acid => (R)-2,3-Dihydroxy-3-methylbutanoate. (R)-2,3-Dihydroxy-3-methylbutanoate + NADP+ <=> 3-Hydroxy-3-methyl-2-oxobutanoic acid + NADPH + H+ (R04440, EC 1.1.1.86). Catalysed by ketol-acid reductoisomerase: XA26_23500.
* Alternative to steps 2-3: (S)-2-Acetolactate => (R)-2,3-Dihydroxy-3-methylbutanoate. (R)-2,3-Dihydroxy-3-methylbutanoate + NADP+ <=> (S)-2-Acetolactate + NADPH + H+ (R04439, EC 1.1.1.86). Catalysed by ketol-acid reductoisomerase: XA26_23500.
4) (R)-2,3-Dihydroxy-3-methylbutanoate => 3-Methyl-2-oxobutanoic acid. (R)-2,3-Dihydroxy-3-methylbutanoate <=> 3-Methyl-2-oxobutanoic acid + H2O (R04441, EC 4.2.1.9). Catalysed by dihydroxy-acid dehydratase: XA26_01780, XA26_20980.
5) 3-Methyl-2-oxobutanoic acid <=> L-Valine. L-Valine + 2-Oxoglutarate <=> 3-Methyl-2-oxobutanoic acid + L-Glutamate (R01214, EC 2.6.1.42). Catalysed by branched-chain amino acid aminotransferase: XA26_37400.
6) New starting compound: 2-Oxobutanoate => (S)-2-Aceto-2-hydroxybutanoate. Pyruvate + 2-Oxobutanoate <=> (S)-2-Aceto-2-hydroxybutanoate + CO2 (R08648, EC 2.2.1.6). Catalysed by acetolactate synthase I/II/III large subunit: XA26_14860, XA26_23480, XA26_38170, XA26_38650; acetolactate synthase I/III small subunit: XA26_23490.
7) (S)-2-Aceto-2-hydroxybutanoate <=> (R)-3-Hydroxy-3-methyl-2-oxopentanoate (R05069, EC 1.1.1.86). Catalysed by ketol-acid reductoisomerase: XA26_23500.
8) (R)-3-Hydroxy-3-methyl-2-oxopentanoate => (R)-2,3-Dihydroxy-3-methylpentanoate. (R)-2,3-Dihydroxy-3-methylpentanoate + NADP+ <=> (R)-3-Hydroxy-3-methyl-2-oxopentanoate + NADPH + H+ (R05068, EC 1.1.1.86). Catalysed by ketol-acid reductoisomerase: XA26_23500.
9) (R)-2,3-Dihydroxy-3-methylpentanoate => (S)-3-Methyl-2-oxopentanoic acid. (R)-2,3-Dihydroxy-3-methylpentanoate <=> (S)-3-Methyl-2-oxopentanoic acid + H2O (R05070, EC 4.2.1.9). Catalysed by dihydroxy-acid dehydratase: XA26_01780, XA26_20980.
10) (S)-3-Methyl-2-oxopentanoic acid <=> L-Isoleucine. L-Isoleucine + 2-Oxoglutarate <=> (S)-3-Methyl-2-oxopentanoic acid + L-Glutamate (R02199, EC 2.6.1.42). Catalysed by branched-chain amino acid aminotransferase: XA26_37400.

[Reaction sequence 2]
1) L-Aspartate => 4-Phospho-L-aspartate. ATP + L-Aspartate <=> ADP + 4-Phospho-L-aspartate (R00480, EC 2.7.2.4). Catalysed by aspartate kinase: XA26_56120.
2) 4-Phospho-L-aspartate => L-Aspartate 4-semialdehyde. L-Aspartate 4-semialdehyde + Orthophosphate + NADP+ <=> 4-Phospho-L-aspartate + NADPH + H+ (R02291, EC 1.2.1.11). Catalysed by aspartate-semialdehyde dehydrogenase: XA26_56110.
3) L-Aspartate 4-semialdehyde => (2S,4S)-4-Hydroxy-2,3,4,5-tetrahydrodipicolinate. L-Aspartate 4-semialdehyde + Pyruvate <=> (2S,4S)-4-Hydroxy-2,3,4,5-tetrahydrodipicolinate + H2O (R10147, EC 4.3.3.7). Catalysed by 4-hydroxy-tetrahydrodipicolinate synthase: XA26_19580, XA26_22130, XA26_25980.
4) (2S,4S)-4-Hydroxy-2,3,4,5-tetrahydrodipicolinate => 2,3,4,5-Tetrahydrodipicolinate. 2,3,4,5-Tetrahydrodipicolinate + NAD+ + H2O <=> (2S,4S)-4-Hydroxy-2,3,4,5-tetrahydrodipicolinate + NADH + H+ (R04198, EC 1.17.1.8). Catalysed by 4-hydroxy-tetrahydrodipicolinate reductase: XA26_06900, XA26_25770. Alternatively: 2,3,4,5-Tetrahydrodipicolinate + NADP+ + H2O <=> (2S,4S)-4-Hydroxy-2,3,4,5-tetrahydrodipicolinate + NADPH + H+ (R04199, EC 1.17.1.8). Catalysed by 4-hydroxy-tetrahydrodipicolinate reductase: XA26_06900, XA26_25770.
5) 2,3,4,5-Tetrahydrodipicolinate => N-Succinyl-2-L-amino-6-oxoheptanedioate. Succinyl-CoA + 2,3,4,5-Tetrahydrodipicolinate + H2O <=> CoA + N-Succinyl-2-L-amino-6-oxoheptanedioate (R04365, EC 2.3.1.117). Catalysed by 2,3,4,5-tetrahydropyridine-2,6-dicarboxylate N-succinyltransferase: XA26_45150.
6) N-Succinyl-2-L-amino-6-oxoheptanedioate => N-Succinyl-LL-2,6-diaminoheptanedioate. N-Succinyl-LL-2,6-diaminoheptanedioate + 2-Oxoglutarate <=> N-Succinyl-2-L-amino-6-oxoheptanedioate + L-Glutamate (R04475, EC 2.6.1.17). Catalysed by acetylornithine/N-succinyldiaminopimelate aminotransferase: XA26_35060; N-succinyldiaminopimelate aminotransferase: XA26_11220.
7) N-Succinyl-LL-2,6-diaminoheptanedioate => LL-2,6-Diaminoheptanedioate. N-Succinyl-LL-2,6-diaminoheptanedioate + H2O <=> Succinate + LL-2,6-Diaminoheptanedioate (R02734, EC 3.5.1.18). Catalysed by succinyl-diaminopimelate desuccinylase: XA26_45140, XA26_56580.
8) LL-2,6-Diaminoheptanedioate <=> meso-2,6-Diaminoheptanedioate (R02735, EC 5.1.1.7). Catalysed by diaminopimelate epimerase: XA26_26300.
9) meso-2,6-Diaminoheptanedioate => L-Lysine. meso-2,6-Diaminoheptanedioate <=> L-Lysine + CO2 (R00451, EC 4.1.1.20). Catalysed by diaminopimelate decarboxylase: XA26_43640, XA26_48390.

[Reaction sequence 3]
1) 5-Phospho-alpha-D-ribose 1-diphosphate => 1-(5-Phospho-D-ribosyl)-ATP. 1-(5-Phospho-D-ribosyl)-ATP + Diphosphate <=> ATP + 5-Phospho-alpha-D-ribose 1-diphosphate (R01071, EC 2.4.2.17). Catalysed by ATP phosphoribosyltransferase: XA26_36270.
2) 1-(5-Phospho-D-ribosyl)-ATP => Phosphoribosyl-AMP. 1-(5-Phospho-D-ribosyl)-ATP + H2O <=> Phosphoribosyl-AMP + Diphosphate (R04035, EC 3.6.1.31). Catalysed by phosphoribosyl-ATP pyrophosphohydrolase: XA26_36280.
3) Phosphoribosyl-AMP => 5-(5-Phospho-D-ribosylaminoformimino)-1-(5-phosphoribosyl)-imidazole-4-carboxamide. Phosphoribosyl-AMP + H2O <=> 5-(5-Phospho-D-ribosylaminoformimino)-1-(5-phosphoribosyl)-imidazole-4-carboxamide (R04037, EC 3.5.4.19). Catalysed by phosphoribosyl-AMP cyclohydrolase: XA26_30370.
4) 5-(5-Phospho-D-ribosylaminoformimino)-1-(5-phosphoribosyl)-imidazole-4-carboxamide <=> N-(5'-Phospho-D-1'-ribulosylformimino)-5-amino-1-(5''-phospho-D-ribosyl)-4-imidazolecarboxamide (R04640, EC 5.3.1.16). Catalysed by phosphoribosyl isomerase A: XA26_30340.
5) N-(5'-Phospho-D-1'-ribulosylformimino)-5-amino-1-(5''-phospho-D-ribosyl)-4-imidazolecarboxamide => D-erythro-1-(Imidazol-4-yl)glycerol 3-phosphate. N-(5'-Phospho-D-1'-ribulosylformimino)-5-amino-1-(5''-phospho-D-ribosyl)-4-imidazolecarboxamide + L-Glutamine <=> D-erythro-1-(Imidazol-4-yl)glycerol 3-phosphate + 1-(5'-Phosphoribosyl)-5-amino-4-imidazolecarboxamide + L-Glutamate (R04558, EC 4.3.2.10). Catalysed by imidazole glycerol-phosphate synthase subunit HisF: XA26_30360; imidazole glycerol-phosphate synthase subunit HisH: XA26_30330.
6) D-erythro-1-(Imidazol-4-yl)glycerol 3-phosphate => 3-(Imidazol-4-yl)-2-oxopropyl phosphate. D-erythro-1-(Imidazol-4-yl)glycerol 3-phosphate <=> 3-(Imidazol-4-yl)-2-oxopropyl phosphate + H2O (R03457, EC 4.2.1.19). Catalysed by imidazoleglycerol-phosphate dehydratase: XA26_30320.
7) 3-(Imidazol-4-yl)-2-oxopropyl phosphate => L-Histidinol phosphate. L-Histidinol phosphate + 2-Oxoglutarate <=> 3-(Imidazol-4-yl)-2-oxopropyl phosphate + L-Glutamate (R03243, EC 2.6.1.9). Catalysed by histidinol-phosphate aminotransferase: XA26_14890, XA26_30310, XA26_37770, XA26_57360.
8) L-Histidinol phosphate => L-Histidinol. L-Histidinol phosphate + H2O <=> L-Histidinol + Orthophosphate (R03013, EC 3.1.3.15). Catalysed by histidinol-phosphatase: XA26_20840.
9) L-Histidinol => L-Histidinal. L-Histidinol + NAD+ <=> L-Histidinal + NADH + H+ (R03012, EC 1.1.1.23). Catalysed by histidinol dehydrogenase: XA26_30300.
10) L-Histidinal => L-Histidine. L-Histidinal + H2O + NAD+ <=> L-Histidine + NADH + H+ (R01163, EC 1.1.1.23). Catalysed by histidinol dehydrogenase: XA26_30300.

[Reaction sequence 4]
1) Phosphoenolpyruvate + D-Erythrose 4-phosphate => 2-Dehydro-3-deoxy-D-arabino-heptonate 7-phosphate. Phosphoenolpyruvate + D-Erythrose 4-phosphate + H2O <=> 2-Dehydro-3-deoxy-D-arabino-heptonate 7-phosphate + Orthophosphate (R01826, EC 2.5.1.54). Catalysed by 3-deoxy-7-phosphoheptulonate synthase: XA26_27120, XA26_36930.
2) 2-Dehydro-3-deoxy-D-arabino-heptonate 7-phosphate => 3-Dehydroquinate. 2-Dehydro-3-deoxy-D-arabino-heptonate 7-phosphate <=> 3-Dehydroquinate + Orthophosphate (R03083, EC 4.2.3.4). Catalysed by 3-dehydroquinate synthase: XA26_28420.
3) 3-Dehydroquinate => 3-Dehydroshikimate. 3-Dehydroquinate <=> 3-Dehydroshikimate + H2O (R03084, EC 4.2.1.10). Catalysed by 3-dehydroquinate dehydratase II: XA26_19280.
4) 3-Dehydroshikimate => Shikimate. Shikimate + NADP+ <=> 3-Dehydroshikimate + NADPH + H+ (R02413, EC 1.1.1.25). Catalysed by shikimate dehydrogenase: XA26_48780.
5) Shikimate => Shikimate 3-phosphate. ATP + Shikimate <=> ADP + Shikimate 3-phosphate (R02412, EC 2.7.1.71). Catalysed by shikimate kinase: XA26_28410.
6) Shikimate 3-phosphate => 5-O-(1-Carboxyvinyl)-3-phosphoshikimate. Phosphoenolpyruvate + Shikimate 3-phosphate <=> Orthophosphate + 5-O-(1-Carboxyvinyl)-3-phosphoshikimate (R03460, EC 2.5.1.19). Catalysed by 3-phosphoshikimate 1-carboxyvinyltransferase: XA26_19060.
7) 5-O-(1-Carboxyvinyl)-3-phosphoshikimate => Chorismate. 5-O-(1-Carboxyvinyl)-3-phosphoshikimate <=> Chorismate + Orthophosphate (R01714, EC 4.2.3.5). Catalysed by chorismate synthase: XA26_28400.

[Reaction sequence 5]
1) Glycerone phosphate <=> D-Glyceraldehyde 3-phosphate. D-Glyceraldehyde 3-phosphate <=> Glycerone phosphate (R01015, EC 5.3.1.1). Catalysed by triosephosphate isomerase (TIM): XA26_29110.
2) D-Glyceraldehyde 3-phosphate <=> 3-Phospho-D-glyceroyl phosphate. D-Glyceraldehyde 3-phosphate + Orthophosphate + NAD+ <=> 3-Phospho-D-glyceroyl phosphate + NADH + H+ (R01061, EC 1.2.1.12). Catalysed by glyceraldehyde 3-phosphate dehydrogenase (phosphorylating): XA26_04510, XA26_29090.
3) 3-Phospho-D-glyceroyl phosphate <=> 3-Phospho-D-glycerate. ATP + 3-Phospho-D-glycerate <=> ADP + 3-Phospho-D-glyceroyl phosphate (R01512, EC 2.7.2.3). Catalysed by phosphoglycerate kinase: XA26_29100.
4) 3-Phospho-D-glycerate <=> 2-Phospho-D-glycerate. 2-Phospho-D-glycerate <=> 3-Phospho-D-glycerate (R01518, EC 5.4.2.11). Catalysed by 2,3-bisphosphoglycerate-dependent phosphoglycerate mutase: XA26_52180; 2,3-bisphosphoglycerate-dependent phosphoglycerate mutase: XA26_32210.
5) 2-Phospho-D-glycerate <=> Phosphoenolpyruvate. 2-Phospho-D-glycerate <=> Phosphoenolpyruvate + H2O (R00658, EC 4.2.1.11). Catalysed by enolase 1/2/3: XA26_48230.
6) Phosphoenolpyruvate => Pyruvate. ATP + Pyruvate <=> ADP + Phosphoenolpyruvate (R00200, EC 2.7.1.40). Catalysed by pyruvate kinase: XA26_30550.

[Reaction sequence 6]
1) L-Aspartate => 4-Phospho-L-aspartate. Reaction R00480 (XA26_56120), as in step 1 of reaction sequence 2.
2) 4-Phospho-L-aspartate => L-Aspartate 4-semialdehyde. Reaction R02291 (XA26_56110), as in step 2 of reaction sequence 2.
3) L-Aspartate 4-semialdehyde => L-Homoserine. L-Homoserine + NAD+ <=> L-Aspartate 4-semialdehyde + NADH + H+ (R01773, EC 1.1.1.3). Catalysed by homoserine dehydrogenase: XA26_43630. Alternatively: L-Homoserine + NADP+ <=> L-Aspartate 4-semialdehyde + NADPH + H+ (R01775, EC 1.1.1.3). Catalysed by homoserine dehydrogenase: XA26_43630.
4) L-Homoserine => O-Phospho-L-homoserine. ATP + L-Homoserine <=> ADP + O-Phospho-L-homoserine (R01771, EC 2.7.1.39). Catalysed by homoserine kinase: XA26_43610.
5) O-Phospho-L-homoserine => L-Threonine. O-Phospho-L-homoserine + H2O <=> L-Threonine + Orthophosphate (R01466, EC 4.2.3.1). Catalysed by threonine synthase: XA26_43620.

[Reaction sequence 7]
1) L-Glutamate => N-Acetyl-L-glutamate. Acetyl-CoA + L-Glutamate <=> CoA + N-Acetyl-L-glutamate (R00259, EC 2.3.1.1). Catalysed by amino-acid N-acetyltransferase: XA26_26080; glutamate N-acetyltransferase / amino-acid N-acetyltransferase: XA26_35080; N-acetylglutamate synthase: XA26_08590.
2) N-Acetyl-L-glutamate => N-Acetyl-L-glutamate 5-phosphate. ATP + N-Acetyl-L-glutamate <=> ADP + N-Acetyl-L-glutamate 5-phosphate (R02649, EC 2.7.2.8). Catalysed by acetylglutamate kinase: XA26_35070.
3) N-Acetyl-L-glutamate 5-phosphate => N-Acetyl-L-glutamate 5-semialdehyde. N-Acetyl-L-glutamate 5-semialdehyde + Orthophosphate + NADP+ <=> N-Acetyl-L-glutamate 5-phosphate + NADPH + H+ (R03443, EC 1.2.1.38). Catalysed by N-acetyl-gamma-glutamyl-phosphate reductase: XA26_35090.
4) N-Acetyl-L-glutamate 5-semialdehyde => N-Acetylornithine. N-Acetylornithine + 2-Oxoglutarate <=> N-Acetyl-L-glutamate 5-semialdehyde + L-Glutamate (R02283, EC 2.6.1.11). Catalysed by acetylornithine/N-succinyldiaminopimelate aminotransferase: XA26_35060.
5) N-Acetylornithine => L-Ornithine. N-Acetylornithine + L-Glutamate <=> L-Ornithine + N-Acetyl-L-glutamate (R02282, EC 2.3.1.35). Catalysed by glutamate N-acetyltransferase / amino-acid N-acetyltransferase: XA26_35080.

[Reaction sequence 8 (genes listed for only part of it)]
1) D-Fructose 6-phosphate + D-Glyceraldehyde 3-phosphate <=> D-Erythrose 4-phosphate + D-Xylulose 5-phosphate (R01067, EC 2.2.1.1). Catalysed by transketolase: XA26_29250.
2) D-Erythrose 4-phosphate + D-Fructose 6-phosphate <=> Sedoheptulose 7-phosphate + D-Glyceraldehyde 3-phosphate. Sedoheptulose 7-phosphate + D-Glyceraldehyde 3-phosphate <=> D-Erythrose 4-phosphate + D-Fructose 6-phosphate (R08575, EC 2.2.1.2). Catalysed by transaldolase: XA26_29240.
3) Sedoheptulose 7-phosphate + D-Glyceraldehyde 3-phosphate <=> D-Ribose 5-phosphate + D-Xylulose 5-phosphate (R01641, EC 2.2.1.1). Catalysed by transketolase: XA26_29250.
4) D-Xylulose 5-phosphate <=> D-Ribulose 5-phosphate. D-Ribulose 5-phosphate <=> D-Xylulose 5-phosphate (R01529, EC 5.1.3.1). Catalysed by ribulose-phosphate 3-epimerase: XA26_28910.
5) D-Ribulose 5-phosphate <=> D-Ribose 5-phosphate. Reaction R01056. No gene is listed for this step.

[Reaction sequence 9]
1) 3-Phospho-D-glycerate <=> 3-Phosphonooxypyruvate. 3-Phospho-D-glycerate + NAD+ <=> 3-Phosphonooxypyruvate + NADH + H+ (R01513, EC 1.1.1.95). Catalysed by D-3-phosphoglycerate dehydrogenase / 2-oxoglutarate reductase: XA26_23550.
2) 3-Phosphonooxypyruvate <=> O-Phospho-L-serine. O-Phospho-L-serine + 2-Oxoglutarate <=> 3-Phosphonooxypyruvate + L-Glutamate (R04173, EC 2.6.1.52). Catalysed by phosphoserine aminotransferase: XA26_11700.
3) O-Phospho-L-serine => L-Serine. O-Phospho-L-serine + H2O <=> L-Serine + Orthophosphate (R00582, EC 3.1.3.3). Catalysed by phosphoserine phosphatase: XA26_22960.

[Reaction sequence 10]
1) Oxaloacetate + Acetyl-CoA => Citrate. Citrate + CoA <=> Acetyl-CoA + H2O + Oxaloacetate (R00351, EC 2.3.3.1, 2.3.3.5). Catalysed by citrate synthase: XA26_11810, XA26_11970; 2-methylcitrate synthase: XA26_40860.
2) Citrate => Isocitrate. Citrate <=> cis-Aconitate + H2O (R01325, EC 4.2.1.3). Catalysed by aconitate hydratase A / 2-methylisocitrate dehydratase: XA26_29510, XA26_51290. Then: Isocitrate <=> cis-Aconitate + H2O (R01900, EC 4.2.1.3). Catalysed by aconitate hydratase A / 2-methylisocitrate dehydratase: XA26_29510, XA26_51290. Alternatively: Citrate <=> Isocitrate (R01324, EC 4.2.1.3). Catalysed by aconitate hydratase A / 2-methylisocitrate dehydratase: XA26_29510, XA26_51290.
3) Isocitrate => 2-Oxoglutarate. Isocitrate + NADP+ <=> Oxalosuccinate + NADPH + H+ (R01899, EC 1.1.1.42). Catalysed by isocitrate dehydrogenase: XA26_17270. Then: Oxalosuccinate <=> 2-Oxoglutarate + CO2 (R00268, EC 1.1.1.42). Catalysed by isocitrate dehydrogenase: XA26_17270. Alternatively: Isocitrate + NADP+ <=> 2-Oxoglutarate + CO2 + NADPH + H+ (R00267, EC 1.1.1.42). Catalysed by isocitrate dehydrogenase: XA26_17270.

[Reaction sequence 11]
1) L-Glutamate => L-Glutamyl 5-phosphate. ATP + L-Glutamate <=> ADP + L-Glutamyl 5-phosphate (R00239, EC 2.7.2.11). Catalysed by glutamate 5-kinase: XA26_39960.
2) L-Glutamyl 5-phosphate => L-Glutamate 5-semialdehyde. L-Glutamate 5-semialdehyde + Orthophosphate + NADP+ <=> L-Glutamyl 5-phosphate + NADPH + H+ (R03313, EC 1.2.1.41). Catalysed by glutamate-5-semialdehyde dehydrogenase: XA26_39870.
3) L-Glutamate 5-semialdehyde => (S)-1-Pyrroline-5-carboxylate. L-Glutamate 5-semialdehyde <=> (S)-1-Pyrroline-5-carboxylate + H2O (R03314). Non-enzymatic.
4) (S)-1-Pyrroline-5-carboxylate => L-Proline. L-Proline + NADP+ <=> (S)-1-Pyrroline-5-carboxylate + NADPH + H+ (R01251, EC 1.5.1.2). Catalysed by pyrroline-5-carboxylate reductase: XA26_52100.

[Reaction sequence 12]
1) Carbamoyl phosphate + L-Ornithine => L-Citrulline. Carbamoyl phosphate + L-Ornithine <=> Orthophosphate + L-Citrulline (R01398, EC 2.1.3.3). Catalysed by ornithine carbamoyltransferase: XA26_35050.
2) L-Citrulline + L-Aspartate => N-(L-Arginino)succinate. ATP + L-Citrulline + L-Aspartate <=> AMP + Diphosphate + N-(L-Arginino)succinate (R01954, EC 6.3.4.5). Catalysed by argininosuccinate synthase: XA26_35030.
3) N-(L-Arginino)succinate => L-Arginine + Fumarate. N-(L-Arginino)succinate <=> Fumarate + L-Arginine (R01086, EC 4.3.2.1). Catalysed by argininosuccinate lyase: XA26_35020.

[Reaction sequence 13]
1) L-Serine + L-Homocysteine => L-Cystathionine. L-Serine + L-Homocysteine <=> L-Cystathionine + H2O (R01290, EC 4.2.1.22). Catalysed by cystathionine beta-synthase: XA26_47080.
2) L-Cystathionine => L-Cysteine. L-Cystathionine + H2O <=> L-Cysteine + Ammonia + 2-Oxobutanoate (R01001, EC 4.4.1.1). Catalysed by cystathionine gamma-lyase: XA26_23730.

[Reaction sequence 14 (genes listed for only part of it)]
1) L-Aspartate => 4-Phospho-L-aspartate. Reaction R00480 (XA26_56120), as in step 1 of reaction sequence 2.
2) 4-Phospho-L-aspartate => L-Aspartate 4-semialdehyde. Reaction R02291 (XA26_56110), as in step 2 of reaction sequence 2.
3) L-Aspartate 4-semialdehyde => L-Homoserine. Reaction R01773 (XA26_43630), as in step 3 of reaction sequence 6. Alternatively: Reaction R01775 (XA26_43630), as in step 3 of reaction sequence 6.
4) L-Homoserine => O-Succinyl-L-homoserine. Succinyl-CoA + L-Homoserine <=> CoA + O-Succinyl-L-homoserine (R01777, EC 2.3.1.46). Catalysed by homoserine O-acetyltransferase/O-succinyltransferase: XA26_17250.
5) O-Succinyl-L-homoserine => L-Cystathionine. O-Succinyl-L-homoserine + L-Cysteine <=> L-Cystathionine + Succinate (R03260, EC 2.5.1.48). Catalysed by cystathionine gamma-synthase: XA26_47040.
6) From the product of step 3: L-Homoserine => O-Phospho-L-homoserine. Reaction R01771 (XA26_43610), as in step 4 of reaction sequence 6.
7) O-Phospho-L-homoserine => L-Cystathionine. Reaction R13363. No gene is listed for this step.
8) L-Cystathionine => L-Homocysteine. Reaction R01286. No gene is listed for this step.
9) L-Homocysteine => L-Methionine. 5-Methyltetrahydrofolate + L-Homocysteine <=> Tetrahydrofolate + L-Methionine (R00946, EC 2.1.1.13). Catalysed by 5-methyltetrahydrofolate--homocysteine methyltransferase: XA26_36330. Alternatively: 5-Methyltetrahydropteroyltri-L-glutamate + L-Homocysteine <=> Tetrahydropteroyltri-L-glutamate + L-Methionine (R04405, EC 2.1.1.14). Catalysed by 5-methyltetrahydropteroyltriglutamate--homocysteine methyltransferase: XA26_41050.

[Reaction sequence 15 (genes listed for only part of it)]
1) Chorismate => Anthranilate. Chorismate + Ammonia <=> Anthranilate + Pyruvate + H2O (R00985, EC 4.1.3.27). Catalysed by anthranilate synthase component I: XA26_30450. Alternatively: Chorismate + L-Glutamine <=> Anthranilate + Pyruvate + L-Glutamate (R00986, EC 4.1.3.27). Catalysed by anthranilate synthase component I: XA26_30450.
2) Anthranilate => N-(5-Phospho-D-ribosyl)anthranilate. Reaction R01073. No gene is listed for this step.
3) N-(5-Phospho-D-ribosyl)anthranilate <=> 1-(2-Carboxyphenylamino)-1-deoxy-D-ribulose 5-phosphate (R03509, EC 5.3.1.24). Catalysed by phosphoribosyl isomerase A: XA26_30340.
4) 1-(2-Carboxyphenylamino)-1-deoxy-D-ribulose 5-phosphate => Indoleglycerol phosphate. 1-(2-Carboxyphenylamino)-1-deoxy-D-ribulose 5-phosphate <=> Indoleglycerol phosphate + CO2 + H2O (R03508, EC 4.1.1.48). Catalysed by indole-3-glycerol phosphate synthase: XA26_30470.
5) Indoleglycerol phosphate => L-Tryptophan. L-Serine + Indoleglycerol phosphate <=> L-Tryptophan + D-Glyceraldehyde 3-phosphate + H2O (R02722, EC 4.2.1.20). Catalysed by tryptophan synthase alpha chain: XA26_30490; tryptophan synthase beta chain: XA26_30480; tryptophan synthase beta chain: XA26_31470.

[Reaction sequence 16]
1) Chorismate <=> Prephenate (R01715, EC 5.4.99.5). Catalysed by chorismate mutase: XA26_21110, XA26_49720.
2) Prephenate => Phenylpyruvate. Prephenate <=> Phenylpyruvate + H2O + CO2 (R01373, EC 4.2.1.51). Catalysed by prephenate dehydratase: XA26_58120.
3) Phenylpyruvate => L-Phenylalanine. L-Phenylalanine + 2-Oxoglutarate <=> Phenylpyruvate + L-Glutamate (R00694, EC 2.6.1.9). Catalysed by histidinol-phosphate aminotransferase: XA26_14890, XA26_30310, XA26_37770, XA26_57360.

[Reaction sequence 17]
1) Chorismate => Prephenate. Reaction R01715 (XA26_21110, XA26_49720), as in step 1 of reaction sequence 16.
2) Prephenate => 3-(4-Hydroxyphenyl)pyruvate. Prephenate + NAD+ <=> 3-(4-Hydroxyphenyl)pyruvate + CO2 + NADH + H+ (R01728, EC 1.3.1.12). Catalysed by prephenate dehydrogenase: XA26_57130.
3) 3-(4-Hydroxyphenyl)pyruvate => L-Tyrosine. L-Tyrosine + 2-Oxoglutarate <=> 3-(4-Hydroxyphenyl)pyruvate + L-Glutamate (R00734, EC 2.6.1.9). Catalysed by histidinol-phosphate aminotransferase: XA26_14890, XA26_30310, XA26_37770, XA26_57360.

[Reaction sequence 18 (genes listed for only part of it)]
1) Pyruvate => (R)-2-Methylmalate. Reaction R07399. No gene is listed for this step.
2) (R)-2-Methylmalate => 2-Methylmaleate. (R)-2-Methylmalate <=> 2-Methylmaleate + H2O (R03896, EC 4.2.1.35). Catalysed by 3-isopropylmalate/(R)-2-methylmalate dehydratase large subunit: XA26_23660; 3-isopropylmalate/(R)-2-methylmalate dehydratase small subunit: XA26_23670.
3) 2-Methylmaleate => D-erythro-3-Methylmalate. 2-Methylmaleate + H2O <=> D-erythro-3-Methylmalate (R03898, EC 4.2.1.35). Catalysed by 3-isopropylmalate/(R)-2-methylmalate dehydratase large subunit: XA26_23660; 3-isopropylmalate/(R)-2-methylmalate dehydratase small subunit: XA26_23670.
4) D-erythro-3-Methylmalate => 2-Oxobutanoate. 2-Oxobutanoate + CO2 + NADH + H+ <=> D-erythro-3-Methylmalate + NAD+ (R00994, EC 1.1.1.85). Catalysed by 3-isopropylmalate dehydrogenase: XA26_23560, XA26_31350.

[Reaction sequence 19 (genes listed for only part of it)]
1) D-Ribulose 5-phosphate + Formaldehyde <=> D-arabino-Hex-3-ulose 6-phosphate. Reaction R05338. No gene is listed for this step.
2) D-arabino-Hex-3-ulose 6-phosphate <=> D-Fructose 6-phosphate. Reaction R05339. No gene is listed for this step.
3) D-Fructose 6-phosphate <=> D-Fructose 1,6-bisphosphate. ATP + D-Fructose 6-phosphate <=> ADP + D-Fructose 1,6-bisphosphate (R00756, EC 2.7.1.11). Catalysed by ATP-dependent phosphofructokinase / diphosphate-dependent phosphofructokinase: XA26_23390.
4) D-Fructose 1,6-bisphosphate <=> D-Glyceraldehyde 3-phosphate. D-Fructose 1,6-bisphosphate <=> Glycerone phosphate + D-Glyceraldehyde 3-phosphate (R01068, EC 4.1.2.13). Catalysed by fructose-bisphosphate aldolase, class I: XA26_32860; fructose-bisphosphate aldolase, class II: XA26_07090.

[Further reactions]
* L-Threonine => 2-Oxobutanoate. L-Threonine <=> 2-Oxobutanoate + Ammonia (R00996, EC 4.3.1.19). Catalysed by threonine dehydratase: XA26_30020, XA26_33100.
* L-Methionine => S-Adenosyl-L-methionine. Orthophosphate + Diphosphate + S-Adenosyl-L-methionine <=> ATP + L-Methionine + H2O (R00177, EC 2.5.1.6). Catalysed by S-adenosylmethionine synthetase: XA26_28780.
* L-Arogenate => L-Phenylalanine. L-Arogenate <=> L-Phenylalanine + H2O + CO2 (R00691, EC 4.2.1.51). Catalysed by prephenate dehydratase: XA26_58120.
* D-Ribose 5-phosphate => 5-Phospho-alpha-D-ribose 1-diphosphate. ATP + D-Ribose 5-phosphate <=> AMP + 5-Phospho-alpha-D-ribose 1-diphosphate (R01049, EC 2.7.6.1). Catalysed by ribose-phosphate pyrophosphokinase: XA26_48450.
* L-Aspartate 4-semialdehyde => L-2,4-Diaminobutanoate. L-Glutamate + L-Aspartate 4-semialdehyde <=> 2-Oxoglutarate + L-2,4-Diaminobutanoate (R06977, EC 2.6.1.76). Catalysed by diaminobutyrate-2-oxoglutarate transaminase: XA26_36060, XA26_53940.
* Pyruvate => Oxaloacetate. ATP + Pyruvate + HCO3- <=> ADP + Orthophosphate + Oxaloacetate (R00344, EC 6.4.1.1). Catalysed by pyruvate carboxylase: XA26_23890, XA26_40850.
* 3-Methyl-2-oxobutanoic acid => alpha-Isopropylmalate. alpha-Isopropylmalate + CoA <=> Acetyl-CoA + 3-Methyl-2-oxobutanoic acid + H2O (R01213, EC 2.3.3.13). Catalysed by 2-isopropylmalate synthase: XA26_30430, XA26_56450.
* alpha-Isopropylmalate => (2R,3S)-3-Isopropylmalate. (2R,3S)-3-Isopropylmalate <=> alpha-Isopropylmalate (R10170, EC 4.2.1.33). Catalysed by 3-isopropylmalate/(R)-2-methylmalate dehydratase large subunit: XA26_23660; 3-isopropylmalate/(R)-2-methylmalate dehydratase small subunit: XA26_23670.
* (2R,3S)-3-Isopropylmalate => 4-Methyl-2-oxopentanoate. (2R,3S)-3-Isopropylmalate + NAD+ <=> 4-Methyl-2-oxopentanoate + CO2 + NADH + H+ (R10052, EC 1.1.1.85). Catalysed by 3-isopropylmalate dehydrogenase: XA26_23560, XA26_31350.
* L-Aspartate => L-Asparagine. ATP + L-Aspartate + L-Glutamine + H2O <=> AMP + Diphosphate + L-Asparagine + L-Glutamate (R00578, EC 6.3.5.4). Catalysed by asparagine synthase (glutamine-hydrolysing): XA26_25100, XA26_37200.
* L-Glutamate => L-Glutamine. ATP + L-Glutamate + Ammonia <=> ADP + Orthophosphate + L-Glutamine (R00253, EC 6.3.1.2). Catalysed by glutamine synthetase: XA26_15740, XA26_25130, XA26_37540, XA26_37600, XA26_56360.
* L-Glutamine => L-Glutamate. 2 L-Glutamate + NADP+ <=> L-Glutamine + 2-Oxoglutarate + NADPH + H+ (R00114, EC 1.4.1.13). Catalysed by glutamate synthase (NADPH) large chain: XA26_30530, XA26_58500; glutamate synthase (NADPH) small chain: XA26_30540, XA26_58490.
* L-Threonine <=> Glycine. L-Threonine <=> Glycine + Acetaldehyde (R00751, EC 4.1.2.48). Catalysed by threonine aldolase: XA26_38610.
* Glycine <=> L-Serine. 5,10-Methylenetetrahydrofolate + Glycine + H2O <=> Tetrahydrofolate + L-Serine (R00945, EC 2.1.2.1). Catalysed by glycine hydroxymethyltransferase: XA26_46840.
* L-Serine => Pyruvate. L-Serine <=> Pyruvate + Ammonia (R00220, EC 4.3.1.17, 4.3.1.19). Catalysed by L-serine dehydratase: XA26_06690; threonine dehydratase: XA26_30020, XA26_33100.
* 2-Oxoglutarate <=> L-Glutamate. L-Alanine + 2-Oxoglutarate <=> Pyruvate + L-Glutamate (R00258, EC 2.6.1.2). Catalysed by alanine-synthesizing transaminase: XA26_06330.
* (S)-1-Pyrroline-5-carboxylate => L-Proline. L-Proline + NAD+ <=> (S)-1-Pyrroline-5-carboxylate + NADH + H+ (R01248, EC 1.5.1.2). Catalysed by pyrroline-5-carboxylate reductase: XA26_52100.
* L-Histidinol => L-Histidine. L-Histidinol + 2 NAD+ + H2O <=> L-Histidine + 2 NADH + 2 H+ (R01158, EC 1.1.1.23). Catalysed by histidinol dehydrogenase: XA26_30300.
* L-Leucine <=> 4-Methyl-2-oxopentanoate. L-Leucine + 2-Oxoglutarate <=> 4-Methyl-2-oxopentanoate + L-Glutamate (R01090, EC 2.6.1.42). Catalysed by branched-chain amino acid aminotransferase: XA26_37400.

The pathway described above: Biosynthesis of amino acids - Mycolicibacterium fortuitum
KEGG pathway mft01230
Class: Pathway map

This map presents a modular architecture of the biosynthesis pathways of twenty amino acids, which may be viewed as consisting of the core part and its extensions. The core part is the KEGG module for conversion of three-carbon compounds from glyceraldehyde-3P to pyruvate, together with the pathways around serine and glycine. This KEGG module is the most conserved one in the KEGG MODULE database and is found in almost all the completely sequenced genomes. The extensions are the pathways containing the reaction modules RM001, RM033, RM032, and RM002 for biosynthesis of branched-chain amino acids (left) and basic amino acids (bottom), and the pathways for biosynthesis of histidine and aromatic amino acids (top right). It is interesting to note that the so-called essential amino acids that cannot be synthesized in human and other organisms generally appear in these extensions. Furthermore, the bottom extension of basic amino acids appears to be most divergent containing multiple pathways for lysine biosynthesis and multiple gene sets for arginine biosynthesis.

[Modules complete in this genome]
* Valine/isoleucine biosynthesis, pyruvate => valine / 2-oxobutanoate => isoleucine (M00019)
* Serine biosynthesis, glycerate-3P => serine (M00020)
* Shikimate pathway, phosphoenolpyruvate + erythrose-4P => chorismate (M00022)
* Histidine biosynthesis, PRPP => histidine (M00026)
* Ornithine biosynthesis, glutamate => ornithine (M00028)
* Ectoine biosynthesis, aspartate => ectoine (M00033)
* Cysteine biosynthesis, homocysteine + serine => cysteine (M00338)
* Citrate cycle, first carbon oxidation, oxaloacetate => 2-oxoglutarate (M00010)
* Glycolysis, core module involving three-carbon compounds (M00002)
* PRPP biosynthesis, ribose-5P => PRPP (M00005)
* Pentose phosphate pathway, non-oxidative phase, fructose-6P => ribose-5P (M00007)
* Proline biosynthesis, glutamate => proline (M00015)
* Lysine biosynthesis, succinyl-DAP pathway, aspartate => lysine (M00016)
* Threonine biosynthesis, aspartate => homoserine => threonine (M00018)
* Isoleucine biosynthesis, threonine => 2-oxobutanoate => isoleucine (M00570)
* Leucine biosynthesis, 2-oxoisovalerate => 2-oxoisocaproate (M00432)
* Arginine biosynthesis, ornithine => arginine (M00844)
